Sulfur relay system - Clostridium kluyveri NBRC 12016
KEGG pathway ckr04122
Organism: Clostridium kluyveri NBRC 12016 (Prokaryotes > Bacteria > Clostridia > Clostridium)
Genes are placed on KEGG's reference pathway by orthology. The organism may not use every step.
Class: Genetic Information Processing > Folding, sorting and degradation

Interactions and regulation (reference wiring, genes placed by orthology)
* CKR_1214 [iscS]/CKR_0732 [iscS]/CKR_0989 [iscS] activates CKR_1678 [moeB].
* CKR_1214 [iscS]/CKR_0732 [iscS]/CKR_0989 [iscS] activates CKR_0733 [thiI].
* CKR_0733 [thiI] binds CKR_1523 [thiF].
* CKR_1677 [thiS]/CKR_1524 [thiS] activates CKR_1523 [thiF].

Genes
* CKR_1214: hypothetical protein [K04487; EC 2.8.1.7]
* CKR_0732: hypothetical protein [K04487; EC 2.8.1.7]
* CKR_0989: hypothetical protein [K04487; EC 2.8.1.7]
* CKR_0990: hypothetical protein [K00566; EC 2.8.1.13]
* CKR_1678: hypothetical protein [K21029; EC 2.7.7.80]
* CKR_0733: hypothetical protein [K03151; EC 2.8.1.4]
* CKR_1677: hypothetical protein [K03154]
* CKR_1524: hypothetical protein [K03154]
* CKR_1523: hypothetical protein [K03148; EC 2.7.7.73]
* CKR_1679: hypothetical protein [K21140; EC 3.13.1.6]
